Triacylglycerol Metabolism TG(12:0/12:0/14:1(9Z)) (SMP0006733, PW007591)

Organism: Saccharomyces cerevisiae
Category: Metabolite Pathway / Metabolic

Summary
A triglyceride (TG, triacylglycerol, TAG, or triacylglyceride) is an ester derived from glycerol and three fatty acids. The biosynthesis of triacylglycerol is localized to the endoplasmic reticulum membrane and starts with glycerol 3-phosphate reacting with acyl-CoA through a glycerol-3-phosphate O-acyltransferase resulting in the release of lysophosphatidic acid (LPA). This, in turn, reacts with an acyl-CoA through a lipase complex resulting in the release of CoA and phosphatidic acid. Phosphatidic acid reacts with water through a phosphatidic acid phosphohydrolase 1 resulting in the release of a phosphate and a diacylglycerol. This reaction can be reversed through a CTP-dependent diacylglycerol kinase. The diacylglycerol reacts in the endoplasmic reticulum with an acyl-CoA through a diacylglycerol O-acyltransferase resulting in the release of coenzyme A and a triacylglycerol. Triacylglycerol metabolism begins with a reaction with water through lipase resulting in the release of a fatty acid, hydrogen ion, and a diacylglycerol. Diacylglycerol then reacts with a lipase 3 resulting in the release of a fatty acid and a monoacylglycerol. Monoacylglycerol reacts with monoglyceride lipase resulting in the release of a fatty acid in glycerol.

Proteins
Lipase 3 (TGL3, P40308); Lipase 2 (TGL2, P54857); Lipase 5 (TGL5, Q12043); Lipase 4 (TGL4, P36165); Diacylglycerol O-acyltransferase 1 (DGA1, Q08650); Sterol esterase TGL1 (TGL1, P34163); Monoglyceride lipase (YJU3, P28321); Glycerol-3-phosphate O-acyltransferase 2 (GPT2, P36148); Glycerol-3-phosphate O-acyltransferase 1 (SCT1, P32784); acyl-CoA:lyso-phospholipid acyltransferase (ALE1, Q08548); Probable 1-acyl-sn-glycerol-3-phosphate acyltransferase (SLC1, P33333); Lysophosphatidic acid:oleoyl-CoA acyltransferase 1 (LOA1, Q06508); glycerol-3-phosphate O-acyltransferase / dihydroxyacetone phosphate acyltransferase (GPT2, P36148); CTP-dependent diacylglycerol kinase 1 (DGK1, Q12382); Phosphatidic acid phosphohydrolase 1 (PAH1, P32567)

Metabolites
CDP; Coenzyme A; Cytidine triphosphate; DG(12:0/14:1(9Z)/0:0); Fatty Acid; Glycerol; Glycerol 3-phosphate; Hydrogen Ion; LPA(12:0/0:0); MG(12:0/0:0/0:0); PA(12:0/14:1(9Z)); Palmitic acid; Phosphate; TG(12:0/12:0/14:1(9Z)); Water; long-chain fatty acyl-CoA

Reactions
1. long-chain fatty acyl-CoA + Glycerol 3-phosphate => Coenzyme A + LPA(12:0/0:0); catalysed by glycerol-3-phosphate O-acyltransferase / dihydroxyacetone phosphate acyltransferase (GPT2); EC 2.3.1.15,2.3.1.42
2. long-chain fatty acyl-CoA + LPA(12:0/0:0) => Coenzyme A + PA(12:0/14:1(9Z)); catalysed by oleoyl-CoA: lysophosphatidate acyltransferase (LOA1, ALE1, TGL4, SLC1, TGL5); EC 2.3.1.23,2.3.1.51
3. PA(12:0/14:1(9Z)) + Water => DG(12:0/14:1(9Z)/0:0) + Phosphate; catalysed by Phosphatidic acid phosphohydrolase 1 (PAH1); EC 3.1.3.4
4. DG(12:0/14:1(9Z)/0:0) + long-chain fatty acyl-CoA => Coenzyme A + TG(12:0/12:0/14:1(9Z)); catalysed by Diacylglycerol O-acyltransferase 1 (DGA1); EC 2.3.1.20,2.3.1.22
5. TG(12:0/12:0/14:1(9Z)) + Water => Hydrogen Ion + DG(12:0/14:1(9Z)/0:0) + Fatty Acid; catalysed by triacylglycerol lipase complex (TGL3, TGL4, TGL5, TGL1, TGL2); EC 3.1.1.13
6. Water + DG(12:0/14:1(9Z)/0:0) => Palmitic acid + Hydrogen Ion + MG(12:0/0:0/0:0); catalysed by Lipase 3 (TGL3); EC 3.1.1.3
7. Water + MG(12:0/0:0/0:0) => Glycerol + Palmitic acid + Hydrogen Ion; catalysed by Monoglyceride lipase (YJU3); EC 3.1.1.23
8. DG(12:0/14:1(9Z)/0:0) + MG(12:0/0:0/0:0) => TG(12:0/12:0/14:1(9Z))
9. Cytidine triphosphate + DG(12:0/14:1(9Z)/0:0) => PA(12:0/14:1(9Z)) + CDP + Hydrogen Ion; catalysed by CTP-dependent diacylglycerol kinase 1 (DGK1); EC 2.7.1.174
10. long-chain fatty acyl-CoA + Glycerol 3-phosphate => Coenzyme A + LPA(12:0/0:0); catalysed by Glycerol-3-phosphate O-acyltransferase (GPT2, SCT1); EC 2.3.1.15,2.3.1.42

References
PMID 10515935, PMID 16916618, PMID 16267052, PMID 22345606, PMID 11544256, PMID 8196765, PMID 24374639, PMID 7608137, PMID 1332308, PMID 9169874, PMID 8972579, PMID 8203164, PMID 8408076, PMID 9169867